One subsystem of 1_BLASTP (AuReMe/MeneVal), a genome-scale metabolic model of an organism or community that the file does not name: 3 reactions and 3 genes.
The model file names no subsystems; reactions are grouped by the subsystem or pathway that their identifiers have in BiGG, VMH, KEGG or MetaCyc, so a group may be only a fragment of its pathway.

1. D-Cysteine sulfide-lyase (deaminating)
   D-cysteine + H2O => pyruvate + hydrogen sulfide + ammonium  (cytosol)
   Genes: c2333

2. Cystathionine gamma-synthase
   O-succinyl-L-homoserine + hydrogen sulfide <=> L-homocysteine + H+ + succinate  (cytosol)
   Genes: c4892

3. N-Formyl-L-methionine amidohydrolase
   H2O + N-formyl-L-methionine => formate + L-methionine  (cytosol)
   Genes: c4047

Subsystem: Cysteine and methionine metabolism